One subsystem of iBB1018 (extrevaro/e-merlin), a genome-scale metabolic model of Bacillus subtilis subsp. subtilis str. 168: 3 reactions and 9 genes.
The model file names no subsystems; reactions are grouped by the subsystem or pathway that their identifiers have in BiGG, VMH, KEGG or MetaCyc, so a group may be only a fragment of its pathway.

1. S-(2-Hydroxyacyl)glutathione hydrolase, EC 3.1.2.6
   H2O + (R)-S-Lactoylglutathione → GSH + H + D-Lactate  (cytosol)
   Genes: yqgX [BSU_24790] or pksB [BSU_17090]

2. (R)-S-Lactoylglutathione methylglyoxal-lyase (isomerizing), EC 4.4.1.5
   (R)-S-Lactoylglutathione ⇌ GSH + 2-Oxopropanal  (cytosol)
   Genes: yetH [BSU_07160] or glxA [BSU_38370] or yyaH [BSU_40860] or yqjC [BSU_23930] or yraH [BSU_26940] or glxB [BSU_32660]

3. Glycerone-phosphate phospho-lyase, EC 4.2.3.3
   Glycerone-phosphate → 2-Oxopropanal + Phosphate  (cytosol)
   Genes: mgsA [BSU_22480]

Genes: yqgX, pksB, yetH, glxA, yyaH, yqjC, yraH, glxB, mgsA

Subsystem: Methylglyoxal Metabolism